Aliivibrio_sp_A2_bc49_testmultiplegenomes (TheMEMOLab/SalmonMicrobialGenomeAtlas_SMGA): Nucleotide salvage pathway
Organism: an organism or community that the file does not name
4 reactions and 4 genes.

reaction | equation | compartment | EC | gene rule | PMID
Adenine Phosphoribosyltransferase | Adenine + 5-Phospho-alpha-D-ribose 1-diphosphate => AMP + Diphosphate | cytosol | 2.4.2.7, 2.4.2.8 | Aliivibrio_sp._A2_bc49__testmultiplegenomes.RAST.CDS.585 | -
Guanine Phosphoribosyltransferase | Guanine + 5-Phospho-alpha-D-ribose 1-diphosphate => GMP + Diphosphate | cytosol | 2.4.2.22, 2.4.2.7, 2.4.2.8 | Aliivibrio_sp._A2_bc49__testmultiplegenomes.RAST.CDS.99 or Aliivibrio_sp._A2_bc49__testmultiplegenomes.RAST.CDS.1644 | -
Hypoxanthine Phosphoribosyltransferase (Hypoxanthine) | Hypoxanthine + 5-Phospho-alpha-D-ribose 1-diphosphate => IMP + Diphosphate | cytosol | 2.4.2.8 | Aliivibrio_sp._A2_bc49__testmultiplegenomes.RAST.CDS.99 | -
uracil phosphoribosyltransferase | 5-Phospho-alpha-D-ribose 1-diphosphate + uracil => Diphosphate + UMP | cytosol | 2.4.2.9 | Aliivibrio_sp._A2_bc49__testmultiplegenomes.RAST.CDS.323 | -